Zymoseptoria_tritici_st99ch_3d1_gca_900184105.ST99CH_3D1-O--79.24207427904297 (icakin/zt-temperature-prothioconazole): Nicotinate and nicotinamide metabolism
Organism: Zymoseptoria tritici
3 reactions and 2 genes.
The model file names no subsystems; reactions are grouped by the subsystem or pathway that their identifiers have in BiGG, VMH, KEGG or MetaCyc, so a group may be only a fragment of its pathway.

reaction | equation | compartment | EC | gene rule | PMID
UF01116_C: N-Ribosylnicotinamide:orthophosphate ribosyltransferase (2.4.2.1) | phosphate + N-ribosylnicotinamide <-> H+ + nicotinamide + alpha-D-ribose 1-phosphate(2-) | cytosol | 2.4.2.1 | SMR59690 | -
UF01118_C: Nicotinate D-ribonucleoside:orthophosphate ribosyltransferase (2.4.2.1) | H+ + nicotinate + alpha-D-ribose 1-phosphate(2-) <-> D-ribosylnicotinate + phosphate | cytosol | 2.4.2.1 | SMR59690 | -
UF01744_C: nicotinate D-ribonucleoside ribohydrolase (3.2.2.3) | H2O + D-ribosylnicotinate <-> H+ + nicotinate + D-ribose | cytosol | 3.2.2.3 | SMR51872 | -

Genes: SMR59690, SMR51872